One subsystem of Bacillus anthracis str. Ames SEED model (ModelSEED/ProjectNotebooks), a genome-scale metabolic model of Bacillus anthracis str. Ames: 14 reactions and 13 genes.

1. 2-Amino-4-hydroxy-6-(D-erythro-1,2,3-trihydroxypropyl)-7,8-, EC 4.1.2.25
   Dihydroneopterin <=> Glycolaldehyde + 6-hydroxymethyl dihydropterin  (cytosol)
   Genes: peg.69

2. ATP:2-amino-4-hydroxy-6-hydroxymethyl-7,8-dihydropteridine, EC 2.7.6.3
   ATP + 6-hydroxymethyl dihydropterin <=> AMP + 2-Amino-4-hydroxy-6-hydroxymethyl-7-8-dihydropteridinediphosphate  (cytosol)
   Genes: peg.70

3. 2-Amino-4-hydroxy-6-hydroxymethyl-7,8-dihydropteridine-, EC 2.5.1.15
   ABEE + 2-Amino-4-hydroxy-6-hydroxymethyl-7-8-dihydropteridinediphosphate => PPi + Dihydropteroate  (cytosol)
   Genes: peg.68

4. 2-Amino-4-hydroxy-6-hydroxymethyl-7,8-dihydropteridine:4-, EC 2.5.1.15
   ABEE + 6-hydroxymethyl dihydropterin <=> H2O + Dihydropteroate  (cytosol)
   Genes: peg.68

5. 7,8-dihydropteroate:L-glutamate ligase (ADP-forming), EC 6.3.2.12
   ATP + L-Glutamate + Dihydropteroate => ADP + Phosphate + H+ + Dihydrofolate  (cytosol)
   Genes: peg.4330

6. 5,6,7,8-Tetrahydrofolate:NADP+ oxidoreductase, EC 1.5.1.3
   NADP + Tetrahydrofolate <=> NADPH + H+ + Dihydrofolate  (cytosol)
   Genes: (peg.2056) or (peg.608)

7. Dihydrofolate:NADP+ oxidoreductase, EC 1.5.1.3
   NADP + Dihydrofolate <=> NADPH + H+ + Folate  (cytosol)
   Genes: (peg.2056) or (peg.608)

8. 5,10-Methylenetetrahydrofolate:glycine hydroxymethyltransferase, EC 2.1.2.1
   H2O + Glycine + 5-10-Methylenetetrahydrofolate <=> L-Serine + Tetrahydrofolate  (cytosol)
   Genes: peg.5144

9. Tetrahydrofolate:L-glutamate gamma-ligase (ADP-forming), EC 6.3.2.17
   ATP + L-Glutamate + Tetrahydrofolate => ADP + Phosphate + H+ + THF-L-glutamate  (cytosol)
   Genes: peg.4330

10. Formate:tetrahydrofolate ligase (ADP-forming), EC 3.5.4.9
   ATP + Formate + Tetrahydrofolate <=> ADP + Phosphate + 10-Formyltetrahydrofolate  (cytosol)
   Genes: peg.1934

11. 5,10-Methenyltetrahydrofolate 5-hydrolase(decyclizing), EC 3.5.4.9
   H2O + 5-10-Methenyltetrahydrofolate <=> H+ + 10-Formyltetrahydrofolate  (cytosol)
   Genes: (peg.1934) or (peg.4061)

12. 5,10-methylenetetrahydrofolate:NADP+ oxidoreductase, EC 1.5.1.5
   NADP + 5-10-Methylenetetrahydrofolate <=> NADPH + 5-10-Methenyltetrahydrofolate  (cytosol)
   Genes: peg.4061

13. chorismate:L-glutamine aminotransferase, EC 2.6.1.85
   L-Glutamine + Chorismate <=> L-Glutamate + ADC  (cytosol)
   Genes: (peg.1149) or (peg.65 and peg.66)

14. 4-amino-4-deoxychorismate pyruvate-lyase, EC 4.1.3.38
   ADC => Pyruvate + H+ + ABEE  (cytosol)
   Genes: peg.67

Subsystem: Folate Biosynthesis